AGORA2 Acinetobacter haemolyticus CIP 64 3: Purine synthesis
Organism: Acinetobacter haemolyticus CIP 64 3
12 reactions and 14 genes.

1. adenylsuccinate lyase (ADSL1r), EC 4.3.2.2
   N6-(1,2-Dicarboxyethyl)-AMP <=> AMP + Fumarate  (cytosol)
   Genes: (F927_RS11440 or purB) or (purB or F927_RS11440)

2. adenylosuccinate lyase (ADSL2r), EC 4.3.2.2
   (S)-2-[5-Amino-1-(5-phospho-D-ribosyl)imidazole-4-carboxamido]succinate <=> 5-Amino-1-(5-Phospho-D-ribosyl)imidazole-4-carboxamide + Fumarate  (cytosol)
   Genes: (purB or F927_RS11440) or (purB or F927_RS11440)

3. Phosphoribosylaminoimidazolecarboxamide Formyltransferase (AICART), EC 2.1.2.3
   10-Formyltetrahydrofolate + 5-Amino-1-(5-Phospho-D-ribosyl)imidazole-4-carboxamide <=> 5-Formamido-1-(5-phospho-D-ribosyl)imidazole-4-carboxamide + 5,6,7,8-Tetrahydrofolate  (cytosol)
   Genes: 1217659.3.1999_12.peg

4. IMP Cyclohydrolase (IMPC), EC 2.1.2.3, 3.5.4.10
   H2O + IMP <=> 5-Formamido-1-(5-phospho-D-ribosyl)imidazole-4-carboxamide  (cytosol)
   Genes: 1217659.3.1999_12.peg

5. Glutamine Phosphoribosyldiphosphate Amidotransferase (GLUPRT), EC 2.4.2.14
   L-glutamine + H2O + 5-Phospho-alpha-D-ribose 1-diphosphate => L-glutamate + Diphosphate + 5-Phospho-beta-D-ribosylamine  (cytosol)
   Genes: 1217659.3.2313.peg

6. phosphoribosylglycinamide synthetase (PRAGS), EC 6.3.4.13
   ATP + Glycine + 5-Phospho-beta-D-ribosylamine => ADP + N1-(5-Phospho-D-ribosyl)glycinamide + H+ + phosphate  (cytosol)
   Genes: 1217659.3.1998.peg

7. phosphoribosylglycinamide formyltransferase, irreversible (GARFTi), EC 2.1.2.2
   10-Formyltetrahydrofolate + N1-(5-Phospho-D-ribosyl)glycinamide => N2-Formyl-N1-(5-phospho-D-ribosyl)glycinamide + H+ + 5,6,7,8-Tetrahydrofolate  (cytosol)
   Genes: 1217659.3.3055_3.peg or 1217659.3.964_4.peg

8. Phosphoribosylformylglycinamidine Synthase (PRFGS), EC 6.3.5.3
   ATP + N2-Formyl-N1-(5-phospho-D-ribosyl)glycinamide + L-glutamine + H2O => ADP + 2-(Formamido)-N1-(5-phospho-D-ribosyl)acetamidine + L-glutamate + H+ + phosphate  (cytosol)
   Genes: 1217659.3.3082_5_6.peg or 1217659.3.3082_5_6.peg

9. phosphoribosylaminoimidazole synthase (PRAIS), EC 6.3.3.1
   ATP + 2-(Formamido)-N1-(5-phospho-D-ribosyl)acetamidine => ADP + 5-amino-1-(5-phospho-D-ribosyl)imidazole + 2 H+ + phosphate  (cytosol)
   Genes: 1217659.3.3056_8.peg

10. Phosphoribosylaminoimidazole carboxylase (AIRC4), EC 4.1.1.21
   5-amino-1-(5-phospho-D-ribosyl)imidazole + ATP + Bicarbonate => 5-amino-1-(5-phospho-D-ribosyl)imidazole-4-carboxylate + ADP + H+ + phosphate  (cytosol)
   Genes: 1217659.3.385_22.peg or 1217659.3.386_9.peg

11. phosphoribosylaminoimidazolesuccinocarboxamide synthase (PRASCSi), EC 6.3.2.6
   5-amino-1-(5-phospho-D-ribosyl)imidazole-4-carboxylate + L-aspartate + ATP => (S)-2-[5-Amino-1-(5-phospho-D-ribosyl)imidazole-4-carboxamido]succinate + ADP + H+ + phosphate  (cytosol)
   Genes: 1217659.3.914_10.peg

12. GAR transformylase-T (GART), EC 2.1.2.-
   ATP + Formate + N1-(5-Phospho-D-ribosyl)glycinamide => ADP + N2-Formyl-N1-(5-phospho-D-ribosyl)glycinamide + H+ + phosphate  (cytosol)
   Genes: WP_004639357.1 or F927_RS00045

Genes: F927_RS11440, purB, 1217659.3.1999_12.peg, 1217659.3.385_22.peg, 1217659.3.386_9.peg, 1217659.3.3055_3.peg, 1217659.3.964_4.peg, WP_004639357.1, F927_RS00045, 1217659.3.2313.peg, 1217659.3.1998.peg, 1217659.3.3056_8.peg, 1217659.3.914_10.peg, 1217659.3.3082_5_6.peg